UDP-N-acetylmuramoyl-pentapeptide biosynthesis III (meso-diaminopimelate containing) in Amedibacillus dolichus DSM 3991
Subsystem of Generated by homology with MetaCyc database (JunGeng/Microbiota-D3), a genome-scale metabolic model of Amedibacillus dolichus DSM 3991. It holds 6 reactions and 6 genes.

reaction | equation | compartment | EC | gene rule | PMID
D-alanine-D-alanine ligase;D-alaninemdashD-alanine ligase;D-alanine--D-alanine ligase;D-alanine:D-alanine ligase | ATP + 2 D-alanine → ADP + D-alanyl-D-alanine + H+ + phosphate | system | 6.3.2.4 | EUBDOL_RS00365 | -
D-alanyl-D-alanine-adding enzyme;UDP-N-acetylmuramoyl-tripeptide--D-alanyl-D-alanine ligase | ATP + D-alanyl-D-alanine + UDP-N-acetyl-alpha-D-muramoyl-L-alanyl-gamma-D-glutamyl-meso-2,6-diaminopimelate → ADP + UDP-N-acetyl-alpha-D-muramoyl-L-alanyl-gamma-D-glutamyl-meso-2,6-diaminopimeloyl-D-alanyl-D-alanine + H+ + phosphate | system | 6.3.2.10 | EUBDOL_RS00360 | -
UDP-N-acetylglucosamine 1-carboxyvinyltransferase;UDP-N-acetylglucosamine enolpyruvyl transferase | phosphoenolpyruvate + UDP-N-acetyl-alpha-D-glucosamine → phosphate + UDP-N-acetyl-alpha-D-glucosamine-enolpyruvate | system | 2.5.1.7 | EUBDOL_RS03075 | -
UDP-N-acetylenolpyruvylglucosamine reductase;UDP-N-acetylenolpyruvoylglucosamine reductase | NADPH + H+ + UDP-N-acetyl-alpha-D-glucosamine-enolpyruvate → NADP+ + UDP-N-acetyl-alpha-D-muramate | system | 1.3.1.98 | murB | -
UDP-N-acetylmuramatemdashL-alanine ligase;UDP-N-acetylmuramate--L-alanine ligase;UDP-N-acetylmuramoyl--L-alanine ligase | ATP + L-alanine + UDP-N-acetyl-alpha-D-muramate → ADP + UDP-N-acetyl-alpha-D-muramoyl-L-alanine + H+ + phosphate | system | 6.3.2.8 | murC | -
UDP-N-acetylmuramoyl-L-alanyl-D-glutamatemdash2,6-diaminopimelate ligase;UDP-N-acetylmuramoyl-L-alanyl-D-glutamate--2,6-diaminopimelate ligase | ATP + meso-diaminopimelate + UDP-N-acetyl-alpha-D-muramoyl-L-alanyl-D-glutamate → ADP + H+ + phosphate + UDP-N-acetyl-alpha-D-muramoyl-L-alanyl-gamma-D-glutamyl-meso-2,6-diaminopimelate | system | 6.3.2.13 | WP_004800157.1 | -

Genes: EUBDOL_RS00365, murB, EUBDOL_RS03075, WP_004800157.1, EUBDOL_RS00360, murC